One subsystem of sf301 (PaulineGHG/aucomana), a genome-scale metabolic model of an organism or community that the file does not name: 3 reactions and 7 genes.

- chorismate <-> prephenate in the cytosol. chorismate mutase-P and prephenate dehydratase, encoded by (SF2659) or (SF2660).
- H+ + prephenate <-> H2O + 3-phenyl-2-oxopropanoate + CO2 in the cytosol. chorismate mutase-P and prephenate dehydratase, encoded by (SF2660) or (SF2659).
- L-phenylalanine + 2-oxoglutarate <-> 3-phenyl-2-oxopropanoate + L-glutamate in the cytosol. aspartate aminotransferase, encoded by (SF4151) or (SF0925) or (SF0900) or (SF2366) or (SF2445).

Subsystem: L-phenylalanine biosynthesis I